Gut microbiome atlas model msp_0145: Sulfur metabolism
Organism: Parasutterella excrementihominis (metagenomic species pangenome msp_0145)
6 reactions.
The model file names no subsystems; reactions are grouped by the subsystem or pathway that their identifiers have in BiGG, VMH, KEGG or MetaCyc, so a group may be only a fragment of its pathway.

1. 3'-Phospho-5'-adenylyl sulfate 3'(2')-phosphohydrolase, EC 3.1.3.7
   H2O + 3-phosphoadenylylsulfate -> Phosphate + H+ + APS  (cytosol)

2. Sulfur:oxygen oxidoreductase, EC 1.13.11.18
   H2O + O2 + S -> H+ + Sulfite  (cytosol)

3. Sulfite:ferricytochrome-c oxidoreductase, EC 1.8.2.1
   H2O + Sulfite + 2 Cytochrome c3+ -> Sulfate + 3 H+ + 2 Cytochrome c2+  (cytosol)

4. hydrogen-sulfide:NADP+ oxidoreductase, EC 1.8.1.2, 1.8.2.2
   3 NADPH + 4 H+ + Sulfite -> 3 H2O + 3 NADP + H2S  (cytosol)

5. thiosulfate:cyanide sulfurtranserase, EC 2.8.1.1
   Sulfite + Thiocyanate -> HCN + H2S2O3  (cytosol)

6. adenosine 3',5'-bisphosphate,sulfite:oxidized-thioredoxin oxidoreductase, EC 1.8.4.8
   3-phosphoadenylylsulfate + trdrd -> Adenosine 3-5-bisphosphate + Sulfite + trdox  (cytosol)